iMM1415 (ImNotaGit/MTA): Butanoate Metabolism
Organism: Mus musculus
3 reactions and 9 genes.

reaction | equation | compartment | EC | gene rule | PMID
Acyl-CoA dehydrogenase (butanoyl-CoA), mitochondrial | Butanoyl-CoA + FAD → Crotonoyl-CoA + FADH2 | mitochondrion | 1.3.3.6, 1.3.8.1, 1.3.8.7 | Acad10 or Acadsb or Acads or Acadm or Acad11 or Acad8 or Acad9 | -
3-hydroxybutyryl-CoA dehydratase, mitochondrial | Crotonoyl-CoA + H2O ⇌ (R)-3-Hydroxybutyryl-CoA | mitochondrion | 4.2.1.55 | Echdc2 | -
3-Hydroxybutanoate:NAD+ oxidoreductase, mitochondria | (R)-3-Hydroxybutanoate + NAD+ ⇌ Acetoacetate + H+ + NADH | mitochondrion | 1.1.1.30 | Bdh1 or Bdh1 or Bdh1 | -

Genes: Echdc2, Acad10, Acadsb, Acads, Acadm, Acad11, Acad8, Acad9, Bdh1